Cysteine Metabolism in Streptococcus salivarius JIM8777
Subsystem of Streptococcus salivarius JIM8777 (Bhagyasri20/ScRNA_seq), a genome-scale metabolic model of Streptococcus salivarius JIM8777. It holds 4 reactions and 4 genes.
The model file names no subsystems; reactions are grouped by the subsystem or pathway that their identifiers have in BiGG, VMH, KEGG or MetaCyc, so a group may be only a fragment of its pathway.

reaction | equation | compartment | EC | gene rule | PMID
Alanyl Aminopeptidase (Cys-Gly) | L-cysteinylglycine + H2O -> L-cysteine + Glycine | cytosol | 3.4.11.1, 3.4.11.2, 3.4.11.23 | g.26457.CDS.1036 or g.26457.CDS.1902 | -
Cysteine Desulfhydrase | L-cysteine + H2O -> Hydrosulfide + Ammonium + Pyruvate | cytosol | 4.4.1.1, 4.4.1.28, 4.4.1.8 | g.26457.CDS.253 | -
Cysteine synthase | O-Acetylserine + Hydrosulfide -> Acetate + L-cysteine + H+ | cytosol | 2.5.1.47, 2.5.1.65 | 347253.5.290_5.peg | -
3', 5'-Bisphosphate Nucleotidase | H2O + Adenosine 3,5-bismonophosphate(4-) -> AMP + phosphate | cytosol | 3.1.3.7, 3.1.3.97 | - | -

Genes: 347253.5.290_5.peg, g.26457.CDS.1036, g.26457.CDS.1902, g.26457.CDS.253